# De Novo Triacylglycerol Biosynthesis TG(20:1(11Z)/20:2(11Z,14Z)/20:2(11Z,14Z)) (SMP0076351, PW077367)

Organism: Bos taurus
Category: Metabolic

## Description
A triglyceride (TG, triacylglycerol, TAG, or triacylglyceride) is an ester derived from glycerol and three fatty acids. Triglycerides are the main constituents of body fat in humans and other animals, as well as vegetable fat. They are also present in the blood to enable the bidirectional transference of adipose fat and blood glucose from the liver, and are a major component of human skin oils (Wikipedia). De novo biosynthesis of triglycerides is also known as the phosphatidic acid pathway, and it is mainly associated with the liver and adipose tissue. All membrane-localized enzymes are coloured dark green in the image. First, dihydroxyacetone phosphate (or glycerone phosphate) from glycolysis is used by the cytosolic enzyme glycerol-3-phosphate dehydrogenase [NAD(+)] to synthesize sn-glycerol 3-phosphate. Second, the mitochondrial outer membrane enzyme glycerol-3-phosphate acyltransferase esterifies an acyl-group to the sn-1 position of sn-glycerol 3-phosphate to form 1-acyl-sn-glycerol 3-phosphate (lysophosphatidic acid or LPA). The next three steps are localized to the endoplasmic reticulum membrane. The enzyme 1-acyl-sn-glycerol-3-phosphate acyltransferase converts LPA into phosphatidic acid (1,2-diacyl-sn-glycerol 3-phosphate) by esterifying an acyl-group to the sn-2 position of the glycerol backbone. Next, magnesium-dependent phosphatidate phosphatase catalyzes the conversion of phosphatidic acid into diacylglycerol. Last, the enzyme diacylglycerol O-acyltransferase synthesizes triacylglycerol from diacylglycerol and a fatty acyl-CoA.

## Reactions
1. NADH + Dihydroxyacetone phosphate + Hydrogen Ion => NAD + Glycerol 3-phosphate; catalyst: Glycerol-3-phosphate dehydrogenase [NAD(+)], cytoplasmic (GPD1)
2. Gondoyl-CoA + Glycerol 3-phosphate => Coenzyme A + LPA(20:1(11Z)/0:0); catalyst: Dihydroxyacetone phosphate acyltransferase (GNPAT)
3. Transport: LPA(20:1(11Z)/0:0) [Mitochondrial Outer Membrane] => LPA(20:1(11Z)/0:0) [Endoplasmic Reticulum Membrane]
4. LPA(20:1(11Z)/0:0) + Eicosadienoyl-CoA => Coenzyme A + PA(20:1(11Z)/20:2(11Z,14Z)); catalyst: 1-acyl-sn-glycerol-3-phosphate acyltransferase alpha (AGPAT1)
5. Water + PA(20:1(11Z)/20:2(11Z,14Z)) => DG(20:1(11Z)/20:2(11Z,14Z)/0:0) + Phosphate; catalyst: Lipin 1 (LPIN1)
6. DG(20:1(11Z)/20:2(11Z,14Z)/0:0) + Eicosadienoyl-CoA => Coenzyme A + TG(20:1(11Z)/20:2(11Z,14Z)/20:2(11Z,14Z)); catalyst: Diacylglycerol O-acyltransferase 1 (DGAT1)

## Linked pathways
Glycolysis via Dihydroxyacetone phosphate

## Proteins
Glycerol-3-phosphate dehydrogenase [NAD(+)], cytoplasmic (GPD1, Q5EA88); Dihydroxyacetone phosphate acyltransferase (GNPAT, A4IF87); Lipin 1 (LPIN1, E1BPE8); Diacylglycerol O-acyltransferase 1 (DGAT1, Q8MK44); 1-acyl-sn-glycerol-3-phosphate acyltransferase alpha (AGPAT1, Q95JH2)

## Metabolites
Coenzyme A; DG(20:1(11Z)/20:2(11Z,14Z)/0:0); Dihydroxyacetone phosphate; Eicosadienoyl-CoA; Glycerol 3-phosphate; Gondoyl-CoA; Hydrogen Ion; LPA(20:1(11Z)/0:0); NAD; NADH; PA(20:1(11Z)/20:2(11Z,14Z)); Phosphate; TG(20:1(11Z)/20:2(11Z,14Z)/20:2(11Z,14Z)); Water